AGORA2 Klebsiella pneumoniae UHKPC57: Ubiquinone and other terpenoid-quinone biosynthesis
Organism: Klebsiella pneumoniae UHKPC57
24 reactions and 19 genes.
Reactions are grouped by the subsystem they have in other AGORA2 strains.

reaction | equation | compartment | EC | gene rule | PMID
2OMMBOX: oxidoreductase | 2-Octaprenyl-3-methyl-6-methoxy-1,4-benzoquinone + NADPH + O2 -> H2O + NADP+ + 2-Octaprenyl-3-methyl-5-hydroxy-6-methoxy-1,4-benzoquinone | cytoplasm | 1.14.13.- | 1284817.3.1117_16.peg | -
DMQMT2: 3-demethylubiquinone-9 3-o-methyltransferase | S-Adenosyl-L-methionine + 2-Octaprenyl-3-methyl-5-hydroxy-6-methoxy-1,4-benzoquinone <-> S-Adenosyl-L-homocysteine + Ubiquinone-8 | cytoplasm | 2.1.1.64 | 1284817.3.1194_11.peg or 1284817.3.1194_11.peg | -
AMMQT8r: S-adenosylmethione:2-demthylmenaquinone methyltransferase (menaquinone 8) | 2-Demethylmenaquinone 8 + S-Adenosyl-L-methionine <-> S-Adenosyl-L-homocysteine + H+ + Menaquinone 8 | cytoplasm | - | 1284817.3.4518.peg | -
AMMQLT8: S-adenosylmethione:2-demthylmenaquinole methyltransferase (menaquinone 8) | 2-Demethylmenaquinol 8 + S-Adenosyl-L-methionine -> S-Adenosyl-L-homocysteine + H+ + Menaquinol 8 | cytoplasm | 2.1.1.163 | - | -
CHRPL: Chorismate pyruvate lyase | chorismate -> 4-hydroxybenzoate + Pyruvate | cytoplasm | 4.1.3.40 | 1284817.3.4002_1.peg | -
HBZOPT: Hydroxybenzoate octaprenyltransferase | 4-hydroxybenzoate + all-trans-Octaprenyl diphosphate -> 3-Octaprenyl-4-hydroxybenzoate + Diphosphate | cytoplasm | 2.5.1.39 | 1284817.3.4001_4.peg | -
OPHBDC: Octaprenyl-hydroxybenzoate decarboxylase | 3-Octaprenyl-4-hydroxybenzoate + H+ -> 2-Octaprenylphenol + CO2 | cytoplasm | 4.1.1.- | 1284817.3.1712_6.peg or 1284817.3.4509_6.peg or 1284817.3.75_6.peg | -
NOPHMO: R04987 | 2-Octaprenylphenol + H+ + NADPH + O2 -> 2-Octaprenyl-6-hydroxyphenol + H2O + NADP+ | cytoplasm | 1.14.13.- | 1284817.3.50.peg | -
OHPHM: 2-octaprenyl-6-hydroxyphenol methylase | 2-Octaprenyl-6-hydroxyphenol + S-Adenosyl-L-methionine -> 2-Octaprenyl-6-methoxyphenol + S-Adenosyl-L-homocysteine + H+ | cytoplasm | 2.1.1.222, 2.1.1.64 | 1284817.3.1194_11.peg or 1284817.3.1194_11.peg | -
2OMPHH: 2-octaprenyl-6-methoxyphenol hydroxylase | 2-Octaprenyl-6-methoxyphenol + O2 -> 2-Octaprenyl-6-methoxy-1,4-benzoquinone + H2O | cytoplasm | 1.14.13.- | 1284817.3.49.peg | -
OMPHHX3: 2-octaprenyl-6-methoxyphenol hydroxylase (anaerobic) | 2-Octaprenyl-6-methoxyphenol + 2 ATP + 3 H2O + NAD+ -> 2-Octaprenyl-6-methoxy-1,4-benzoquinol + 2 ADP + 3 H+ + NADH + 2 phosphate | cytoplasm | 1.14.13.- | - | -
OMBZLM: 2-Octaprenyl-6-methoxy-benzoquinol methylase | 2-Octaprenyl-6-methoxy-1,4-benzoquinol + S-Adenosyl-L-methionine -> 2-Octaprenyl-3-methyl-6-methoxy- 1,4-benzoquinol + S-Adenosyl-L-homocysteine + H+ | cytoplasm | 2.1.1.201 | - | -
OMMBLHX3: 2-Octaprenyl-3-methyl-6-methoxy-1,4-benzoquinol hydroxylase (anaerobic) | 2-Octaprenyl-3-methyl-6-methoxy- 1,4-benzoquinol + 2 ATP + 3 H2O + NAD+ -> 2-Octaprenyl-3-methyl-5-hydroxy-6-methoxy-1,4-benzoquinol + 2 ADP + 3 H+ + NADH + 2 phosphate | cytoplasm | 1.14.13.- | - | -
DMQMT: 3-Dimethylubiquinonol 3-methyltransferase | 2-Octaprenyl-3-methyl-5-hydroxy-6-methoxy-1,4-benzoquinol + S-Adenosyl-L-methionine -> S-Adenosyl-L-homocysteine + H+ + Ubiquinol-8 | cytoplasm | 2.1.1.64 | - | -
OPHHX3: 2-Octaprenylphenol hydroxylase (anaerobic) | 2-Octaprenylphenol + 2 ATP + 3 H2O + NAD+ -> 2-Octaprenyl-6-hydroxyphenol + 2 ADP + 3 H+ + NADH + 2 phosphate | cytoplasm | - | - | -
ICHORS: isochorismate synthase | chorismate <-> Isochorismate | cytoplasm | 5.4.99.6 | 1284817.3.4909.peg | -
SEPHCHS: 2-succinyl-5-enolpyruvyl-6-hydroxy-3-cyclohexene-1-carboxylic-acid synthase | 2-Oxoglutarate + H+ + Isochorismate -> 2-Succinyl-5-enolpyruvyl-6-hydroxy-3-cyclohexene-1-carboxylate + CO2 | cytoplasm | 2.2.1.9 | 1284817.3.4908.peg | -
SHCHCS3: 2-succinyl-6-hydroxy-2,4-cyclohexadiene-1-carboxylate synthase | 2-Succinyl-5-enolpyruvyl-6-hydroxy-3-cyclohexene-1-carboxylate -> 2-Succinyl-6-hydroxy-2,4-cyclohexadiene-1-carboxylate + Pyruvate | cytoplasm | 4.2.99.20 | 1284817.3.4907.peg | -
SUCBZS: O-succinylbenzoate-CoA synthase | 2-Succinyl-6-hydroxy-2,4-cyclohexadiene-1-carboxylate -> H2O + o-Succinylbenzoate | cytoplasm | 4.2.1.- | 1284817.3.4905.peg | -
SUCBZL: o-succinylbenzoate-CoA ligase | ATP + CoA + o-Succinylbenzoate -> AMP + Diphosphate + O-Succinylbenzoyl-CoA | cytoplasm | 6.2.1.26 | 1284817.3.4904.peg | -
DHNAS: 1,4-dihydroxy-2-naphthoyl-CoA synthase | H+ + O-Succinylbenzoyl-CoA -> 1,4-Dihydroxy-2-naphthoyl-CoA + H2O | cytoplasm | - | HK60_RS02465 | -
NCOAH: 1,4-dihydroxy-2-naphthoyl-CoA hydrolase | 1,4-Dihydroxy-2-naphthoyl-CoA + H2O -> CoA + 1,4-Dihydroxy-2-naphthoate + H+ | cytoplasm | - | 1284817.3.546.peg | -
DHNAOT: 1,4-dihydroxy-2-naphthoate octaprenyltransferase | 1,4-Dihydroxy-2-naphthoate + all-trans-Octaprenyl diphosphate -> 2-Demethylmenaquinone 8 + CO2 + H+ + Diphosphate | cytoplasm | - | 1284817.3.1594.peg | -
NPHS: naphthoate synthase | O-Succinylbenzoyl-CoA -> CoA + 1,4-Dihydroxy-2-naphthoate | cytoplasm | 4.1.3.36 | 1284817.3.4906.peg | -